One subsystem of akk_GCF_018847015.1 (Zhangjyfree/fast-mic-manuscript), a genome-scale metabolic model of an organism or community that the file does not name: 5 reactions and 4 genes.

1. glutamine synthetase, putative, EC 6.3.1.2
   NH3 + ATP + Undecaprenyl-diphospho-N-acetylmuramoyl-(N-acetylglucosamine)-L-alanyl-D-glutamyl-L-lysyl-D-alanyl-D-alanine → Phosphate + H+ + ADP + Undecaprenyl-diphospho-N-acetylmuramoyl-(N-acetylglucosamine)-L-alanyl-D-glutaminyl-L-lysyl-D-alanyl-D-alanine  (cytosol)
   Genes: NZ_CP072018_1_1304 or NZ_CP072018_1_494

2. glutamine synthetase, putative, EC 6.3.1.2
   NH3 + ATP + Undecaprenyl-diphospho-N-acetylmuramoyl--N-acetylglucosamine-L-ala-D-glu-meso-2-6-diaminopimeloyl-D-ala-D-ala → Phosphate + H+ + ADP + Undecaprenyl-diphospho-N-acetylmuramoyl-(N-acetylglucosamine)-L-alanyl-D-glutaminyl-meso-2,6-diaminopimeloyl-D-alanyl-D-alanine  (cytosol)
   Genes: NZ_CP072018_1_1304 or NZ_CP072018_1_494

3. L-Glutamate:NADP+ oxidoreductase (deaminating), EC 1.4.1.3, 1.4.1.4
   H2O + NADP + L-Glutamate ⇌ H+ + NH3 + NADPH + 2-Oxoglutarate  (cytosol)
   Genes: NZ_CP072018_1_1305 or NZ_CP072018_1_1953

4. L-Glutamate:ferredoxin oxidoreductase (transaminating), EC 1.4.7.1
   2 H+ + 2-Oxoglutarate + L-Glutamine + 2 Reducedferredoxin → 2 L-Glutamate + 2 Oxidizedferredoxin  (cytosol)
   Genes: NZ_CP072018_1_1305

5. L-Glutamate:ammonia ligase (ADP-forming), EC 6.3.1.2
   NH3 + ATP + L-Glutamate → Phosphate + H+ + ADP + L-Glutamine  (cytosol)
   Genes: NZ_CP072018_1_1304 or NZ_CP072018_1_494

Genes: NZ_CP072018_1_1305, NZ_CP072018_1_1953, NZ_CP072018_1_1304, NZ_CP072018_1_494

Subsystem: ammonia assimilation cycle II